Heme synthesis in Escherichia coli BCE011 MS 01
Subsystem of AGORA2 Escherichia coli BCE011 MS 01, a genome-scale metabolic model of Escherichia coli BCE011 MS 01, version 2.01. It holds 9 reactions and 10 genes.

- Fe2+ + Protoporphyrin → 2 H+ + Protoheme in the cytosol. Ferrochelatase, Cytosol, encoded by ECBCE011MS01_RS02560.
- Farnesyl diphosphate + H2O + Protoheme → Heme O + Diphosphate in the cytosol. Heme O synthase (EC 2.5.1.-), encoded by ECBCE011MS01_RS02320.
- L-Glutamate 1-semialdehyde ⇌ 5-Amino-4-oxopentanoate in the cytosol. glutamate-1-semialdehyde aminotransferase (EC 5.4.3.8), encoded by ECBCE011MS01_RS00735.
- 2 5-Amino-4-oxopentanoate → 2 H2O + H+ + Porphobilinogen in the cytosol. Porphobilinogen Synthase (EC 4.2.1.24), encoded by ECBCE011MS01_RS01955.
- H2O + 4 Porphobilinogen → Hydroxymethylbilane + 4 Ammonium in the cytosol. Hydroxymethylbilane Synthase (EC 2.5.1.61, 4.3.1.8), encoded by ECBCE011MS01_RS20020.
- Hydroxymethylbilane → H2O + Uroporphyrinogen III in the cytosol. Uroporphyrinogen-Iii Synthase (EC 4.2.1.75), encoded by ECBCE011MS01_RS20015 or (WP_001412665.1 or ECBCE011MS01_RS01790).
- 4 H+ + Uroporphyrinogen III → 4 CO2 + Coproporphyrinogen III in the cytosol. Uroporphyrinogen Decarboxylase (Uroporphyrinogen Iii) (EC 4.1.1.37), encoded by ECBCE011MS01_RS20965.
- Coproporphyrinogen III + 2 H+ + O2 → 2 CO2 + 2 H2O + Protoporphyrinogen IX in the cytosol. Coproporphyrinogen Oxidase (O2 Required) (EC 1.3.3.3), encoded by ECBCE011MS01_RS12630.
- UroporphyrinogenI + 4 H+ → 4 CO2 + Coproporphyrinogen I in the cytosol. uroporphyrinogen decarboxylase (uroporphyrinogen I) (EC 4.1.1.37), encoded by ECBCE011MS01_RS20965.

Genes: ECBCE011MS01_RS12630, ECBCE011MS01_RS02560, ECBCE011MS01_RS00735, ECBCE011MS01_RS02320, ECBCE011MS01_RS20020, ECBCE011MS01_RS01955, ECBCE011MS01_RS20015, WP_001412665.1, ECBCE011MS01_RS01790, ECBCE011MS01_RS20965